AGORA2 Escherichia coli O55 H7 str CB9615: Histidine metabolism
Organism: Escherichia coli O55 H7 str CB9615
13 reactions and 10 genes.

1. ATP phosphoribosyltransferase, EC 2.4.2.17
   ATP + 5-Phospho-alpha-D-ribose 1-diphosphate → Diphosphate + 1-(5-Phosphoribosyl)-ATP  (cytosol)
   Genes: 701177.3.2559_1.peg
   MetaNetX MNXR68424

2. phosphoribosyl-ATP pyrophosphatase, EC 3.6.1.31
   H2O + 1-(5-Phosphoribosyl)-ATP → H+ + Diphosphate + 1-(5-Phosphoribosyl)-AMP  (cytosol)
   Genes: 701177.3.2566_5_4.peg
   MetaNetX MNXR4426

3. phosphoribosyl-AMP cyclohydrolase, EC 3.5.4.19
   H2O + 1-(5-Phosphoribosyl)-AMP → 1-(5-Phosphoribosyl)-5-[(5-phosphoribosylamino)methylideneamino]imidazole-4-carboxamide  (cytosol)
   Genes: 701177.3.2566_5_4.peg
   MetaNetX MNXR4424

4. 1-(5-phosphoribosyl)-5-[(5-phosphoribosylamino)methylideneamino)imidazole-4-carboxamide isomerase, EC 5.3.1.16
   1-(5-Phosphoribosyl)-5-[(5-phosphoribosylamino)methylideneamino]imidazole-4-carboxamide ⇌ 5-[(5-phospho-1-deoxyribulos-1-ylamino)methylideneamino]-1-(5-phosphoribosyl)imidazole-4-carboxamide  (cytosol)
   Genes: 701177.3.2564_6.peg
   MetaNetX MNXR4439

5. Imidazole-glycerol-3-phosphate synthase, EC 2.4.2.-
   L-glutamine + 5-[(5-phospho-1-deoxyribulos-1-ylamino)methylideneamino]-1-(5-phosphoribosyl)imidazole-4-carboxamide → 5-Amino-1-(5-Phospho-D-ribosyl)imidazole-4-carboxamide + D-erythro-1-(Imidazol-4-yl)glycerol 3-phosphate + L-glutamate + H+  (cytosol)
   Genes: 701177.3.2563_7.peg
   MetaNetX MNXR31741

6. imidazoleglycerol-phosphate dehydratase, EC 4.2.1.19
   D-erythro-1-(Imidazol-4-yl)glycerol 3-phosphate → H2O + 3-(Imidazol-4-yl)-2-oxopropyl phosphate  (cytosol)
   Genes: 701177.3.2562_11_8.peg
   MetaNetX MNXR3090

7. Histidinol-phosphate aminotransferase (EC 2.6.1.9)
   2-Oxoglutarate + L-Histidinol phosphate ⇌ L-glutamate + 3-(Imidazol-4-yl)-2-oxopropyl phosphate  (cytosol)
   Genes: 701177.3.2561_9.peg
   MetaNetX MNXR31722

8. histidinol-phosphatase, EC 3.1.3.15
   H2O + L-Histidinol phosphate → L-Histidinol + phosphate  (cytosol)
   Genes: 701177.3.2562_11_8.peg
   MetaNetX MNXR2969

9. histidinol dehydrogenase, EC 1.1.1.23
   H2O + L-Histidinol + 2 NAD+ → 3 H+ + L-histidine + 2 NADH  (cytosol)
   Genes: 701177.3.2560_15.peg
   MetaNetX MNXR2968

10. Histidase, EC 4.3.1.3
   L-histidine → Ammonium + Urocanate  (cytosol)
   Genes: G2583_RS28150
   MetaNetX MNXR83116

11. L-histidinol:NAD+ oxidoreductase
   L-Histidinol + NAD+ ⇌ H+ + L-Histidinal + NADH  (cytosol)
   Genes: G2583_RS13065
   MetaNetX MNXR58251

12. L-histidinal:NAD+ oxidoreductase
   H2O + L-Histidinal + NAD+ → 2 H+ + L-histidine + NADH  (cytosol)
   Genes: G2583_RS13065
   MetaNetX MNXR59227

13. iad[c] amidohydrolase, EC 3.5.1.4
   H2O + Indole-3-acetamide → indole-3-acetate + Ammonium  (cytosol)
   Genes: G2583_RS01295
   MetaNetX MNXR81679

Genes: 701177.3.2559_1.peg, G2583_RS28150, 701177.3.2560_15.peg, G2583_RS13065, 701177.3.2562_11_8.peg, 701177.3.2561_9.peg, 701177.3.2563_7.peg, G2583_RS01295, 701177.3.2566_5_4.peg, 701177.3.2564_6.peg